Glycolysis / Gluconeogenesis in alpha proteobacterium HIMB59
Subsystem of Path2Models BMID000000142319, a genome-scale metabolic model of alpha proteobacterium HIMB59. It holds 27 reactions and 25 genes.
The model assigns no subsystems; reactions are grouped by the KEGG pathway of their KEGG reaction, so a group may be only a fragment of its pathway. Arrows are two-way because the pipeline did not curate directions.

1. D-fructose-1,6-bisphosphate D-glyceraldehyde-3-phosphate-lyase (glycerone-phosphate-forming), EC 4.1.2.13
   D-fructofuranose 1,6-bisphosphate(4-) <-> D-glyceraldehyde 3-phosphate + glycerone phosphate  (intracellular)
   Genes: HIMB59_00006800

2. D-glyceraldehyde-3-phosphate:NAD+ oxidoreductase (phosphorylating), EC 1.2.1.12, 1.2.1.13, 1.2.1.59
   H(+) + NADH(2-) + 3-phosphonato-D-glyceroyl phosphate(4-) <-> D-glyceraldehyde 3-phosphate + NAD(+) + phosphate  (intracellular)
   Genes: HIMB59_00000480

3. D-glyceraldehyde-3-phosphate aldose-ketose-isomerase, EC 5.3.1.1
   glycerone phosphate <-> D-glyceraldehyde 3-phosphate  (intracellular)
   Genes: HIMB59_00012360

4. D-glyceraldehyde-3-phosphate:NADP+ oxidoreductase (phosphorylating), EC 1.2.1.13, 1.2.1.59
   H(+) + 3-phosphonato-D-glyceroyl phosphate(4-) + NADPH <-> NADP(+) + D-glyceraldehyde 3-phosphate + phosphate  (intracellular)
   Genes: HIMB59_00000480

5. Ethanol:NADP+ oxidoreductase, EC 1.1.1.1, 1.1.1.184, 1.1.1.191, 1.1.1.2, 1.1.1.21, 1.1.1.215, 1.1.1.263, 1.1.1.265, 1.1.1.283, 1.1.1.71, 1.1.1.72, 1.1.1.79, 1.1.1.91
   H(+) + NADPH + acetaldehyde <-> ethanol + NADP(+)  (intracellular)
   Genes: HIMB59_00005350

6. ethanol:NAD+ oxidoreductase, EC 1.1.1.1, 1.1.1.6, 1.1.1.71, 1.1.1.78
   H(+) + NADH(2-) + acetaldehyde <-> ethanol + NAD(+)  (intracellular)
   Genes: HIMB59_00005350

7. ethanol:cytochrome c oxidoreductase, EC 1.1.2.8
   2 H(+) + 2 ferrocytochrome c + acetaldehyde <-> 2 ferricytochrome c + ethanol  (intracellular)
   Genes: HIMB59_00005350

8. ethanol:cytochrome c oxidoreductase, EC 1.1.2.7
   2 H(+) + 2 a reduced cytochrome cL + acetaldehyde <-> ethanol + 2 Cytochrome cL  (intracellular)
   Genes: HIMB59_00005350

9. enzyme N6-(dihydrolipoyl)lysine:NAD+ oxidoreductase, EC 1.8.1.4
   H(+) + NADH(2-) + Enzyme N6-(lipoyl)lysine <-> dihydrolipoylprotein + NAD(+)  (intracellular)
   Genes: HIMB59_00012260 or HIMB59_00002630 or HIMB59_00002640 or HIMB59_00006730 or HIMB59_00006740 or HIMB59_00012270 or HIMB59_00012280

10. acetyl-CoA:enzyme N6-(dihydrolipoyl)lysine S-acetyltransferase, EC 2.3.1.12
   dihydrolipoylprotein + acetyl-CoA(4-) <-> CoA + [Dihydrolipoyllysine-residue acetyltransferase] S-acetyldihydrolipoyllysine  (intracellular)
   Genes: HIMB59_00012270 or HIMB59_00006730 or HIMB59_00006740 or HIMB59_00012260 or HIMB59_00012280

11. R03270, EC 1.2.4.1
   H(+) + [Dihydrolipoyllysine-residue acetyltransferase] S-acetyldihydrolipoyllysine + Thiamine diphosphate <-> 2-Hydroxyethyl-ThPP + Enzyme N6-(lipoyl)lysine  (intracellular)
   Genes: HIMB59_00006730 or HIMB59_00006740 or HIMB59_00012280 or HIMB59_00012260 or HIMB59_00012270

12. pyruvate:thiamin diphosphate acetaldehydetransferase (decarboxylating), EC 1.2.4.1, 2.2.1.6, 4.1.1.1
   H(+) + H(+) + pyruvate + Thiamine diphosphate <-> CO(2) + 2-Hydroxyethyl-ThPP  (intracellular)
   Genes: HIMB59_00006730 or HIMB59_00006740 or HIMB59_00012280 or HIMB59_00008670 or HIMB59_00008680 or HIMB59_00013820 or HIMB59_00012260 or HIMB59_00012270

13. pyruvate:ferredoxin 2-oxidoreductase (CoA-acetylating), EC 1.2.7.-, 1.2.7.1
   H(+) + CO(2) + reduced ferredoxin + acetyl-CoA(4-) <-> CoA + oxidized ferredoxin + pyruvate  (intracellular)
   Genes: HIMB59_00006730 or HIMB59_00006740 or HIMB59_00012260 or HIMB59_00012270 or HIMB59_00012280

14. ATP:pyruvate 2-O-phosphotransferase, EC 2.7.1.40
   pyruvate + ATP <-> H(+) + ADP + phosphoenolpyruvate  (intracellular)
   Genes: HIMB59_00008200 or HIMB59_00014350

15. 2-phospho-D-glycerate hydro-lyase (phosphoenolpyruvate-forming), EC 4.2.1.11
   H2O + phosphoenolpyruvate <-> 2-phospho-D-glycerate  (intracellular)
   Genes: HIMB59_00012320

16. 2-Phospho-D-glycerate 2,3-phosphomutase, EC 5.4.2.1, 5.4.2.4
   3-phospho-D-glycerate <-> 2-phospho-D-glycerate  (intracellular)
   Genes: HIMB59_00000170

17. (S)-Lactate:NAD+ oxidoreductase, EC 1.1.1.27
   H(+) + NADH(2-) + pyruvate <-> (S)-lactate + NAD(+)  (intracellular)
   Genes: HIMB59_00005630

18. ATP:D-fructose-6-phosphate 1-phosphotransferase, EC 2.7.1.11
   H(+) + D-fructofuranose 1,6-bisphosphate(4-) + ADP <-> ATP + beta-D-fructofuranose 6-phosphate(2-)  (intracellular)
   Genes: HIMB59_00006390 or HIMB59_00013940

19. D-Fructose-1,6-bisphosphate 1-phosphohydrolase, EC 3.1.3.11
   H2O + D-fructofuranose 1,6-bisphosphate(4-) <-> beta-D-fructofuranose 6-phosphate(2-) + phosphate  (intracellular)
   Genes: HIMB59_00013940 or HIMB59_00006390

20. alpha-D-Glucose 6-phosphate ketol-isomerase, EC 5.3.1.9
   beta-D-fructofuranose 6-phosphate(2-) <-> alpha-D-glucose 6-phosphate(2-)  (intracellular)
   Genes: HIMB59_00007390

21. alpha-D-Glucose 6-phosphate ketol-isomerase, EC 5.1.3.15, 5.3.1.9
   alpha-D-glucose 6-phosphate(2-) <-> beta-D-glucose 6-phosphate(2-)  (intracellular)
   Genes: HIMB59_00007390

22. D-glucose-6-phosphate aldose-ketose-isomerase, EC 5.3.1.9
   beta-D-fructofuranose 6-phosphate(2-) <-> beta-D-glucose 6-phosphate(2-)  (intracellular)
   Genes: HIMB59_00007390

23. ADP:D-fructose-6-phosphate 1-phosphotransferase, EC 2.7.1.146
   H(+) + AMP + D-fructofuranose 1,6-bisphosphate(4-) <-> ADP + beta-D-fructofuranose 6-phosphate(2-)  (intracellular)
   Genes: HIMB59_00006390 or HIMB59_00013940

24. D-glucose 1-epimerase, EC 5.1.3.3
   beta-D-glucose <-> alpha-D-glucose  (intracellular)
   Genes: HIMB59_00006810

25. ATP:3-phospho-D-glycerate 1-phosphotransferase, EC 2.7.2.3
   3-phosphonato-D-glyceroyl phosphate(4-) + ADP <-> 3-phospho-D-glycerate + ATP  (intracellular)
   Genes: HIMB59_00003000

26. Acetate:CoA ligase (AMP-forming), EC 6.2.1.1
   diphosphate(3-) + AMP + acetyl-CoA(4-) <-> CoA + acetate + ATP  (intracellular)
   Genes: HIMB59_00003410

27. Acetate:CoA ligase (ADP-forming), EC 6.2.1.13
   CoA + acetate + ATP <-> acetyl-CoA(4-) + ADP + phosphate  (intracellular)
   Genes: HIMB59_00003410